AGORA2 Bacillus cereus ATCC 14579: Drug metabolism
Organism: Bacillus cereus ATCC 14579
5 reactions and 6 genes.

1. 5-aminosalicylic acid acetylation (AC5ASAc)
   5-Aminosalicylic Acid (Mesalamine) + Acetyl-CoA → N-Acetyl-5-Aminosalicylic Acid + CoA  (cytosol)
   Genes: 226900.8.3571_48.peg

2. Glycerone Phosphate Phosphohydrolase (Fostamatinib) (ALKP_R788e)
   O2 [extracellular space] + R788 (Fostamatinib) [extracellular space] → CO2 [extracellular space] + H+ [cytosol] + phosphate [cytosol] + R406 [extracellular space]
   Genes: 226900.8.3061.peg or 226900.8.4491.peg

3. Cytidine Deaminase (Gemcitabine) (DFDCYTDD)
   Gemcitabine + H2O + H+ → 2,2-Difluorodeoxyuridine + Ammonium  (cytosol)
   Genes: 226900.8.1814.peg or 226900.8.4445.peg

4. Cytosine Deaminase (5-Fluorocytosine) (FCSND)
   5-Fluorocytosine + H2O + H+ → 5-Fluorouracil + Ammonium  (cytosol)
   Genes: 226900.8.4656.peg

5. 5-aminosalicylic acid acetylation (ISNZDAc)
   Acetyl-CoA + Isoniazid ⇌ N-Acetylisoniazid + CoA  (cytosol)
   Genes: 226900.8.3571_48.peg